Pathway: Nitrogen cycle - Kitasatospora camelliae
KEGG pathway kcm01310
Organism: Kitasatospora camelliae (Prokaryotes > Bacteria > Actinomycetota > Kitasatospora)
Derived from the reference map by orthology, which does not show that the pathway is active here.
Only part of this genome's gene assignments is listed here.
Class: Pathway map

## Reactions
  Nitrite => Ammonia. Ammonia + 3 NAD+ + 2 H2O <=> Nitrite + 3 NADH + 3 H+ (R00787, EC 1.7.1.15). Catalysed by nitrite reductase (NADH) large subunit: nirB (ABWK59_11480); nitrite reductase (NADH) small subunit: nirD (ABWK59_11485).
